Cardiolipin Biosynthesis CL(i-16:0/a-17:0/a-17:0/i-21:0) (PW578737)

Organism: Bos taurus
Category: Metabolic
Propagated by homology from PW375066

Summary:
Cardiolipin (CL) is an important component of the inner mitochondrial membrane where it constitutes about 20% of the total lipid composition. It is essential for the optimal function of numerous enzymes that are involved in mitochondrial energy metabolism (Wikipedia). Cardiolipin biosynthesis occurs mainly in the mitochondria, but there also exists an alternative synthesis route for CDP-diacylglycerol that takes place in the endoplasmic reticulum. This second route may supplement this pathway. All membrane-localized enzymes are coloured dark green in the image. First, dihydroxyacetone phosphate (or glycerone phosphate) from glycolysis is used by the cytosolic enzyme glycerol-3-phosphate dehydrogenase [NAD(+)] to synthesize sn-glycerol 3-phosphate. Second, the mitochondrial outer membrane enzyme glycerol-3-phosphate acyltransferase esterifies an acyl-group to the sn-1 position of sn-glycerol 3-phosphate to form 1-acyl-sn-glycerol 3-phosphate (lysophosphatidic acid or LPA). Third, the enzyme 1-acyl-sn-glycerol-3-phosphate acyltransferase converts LPA into phosphatidic acid (PA or 1,2-diacyl-sn-glycerol 3-phosphate) by esterifying an acyl-group to the sn-2 position of the glycerol backbone. PA is then transferred to the inner mitochondrial membrane to continue cardiolipin synthesis. Fourth, magnesium-dependent phosphatidate cytidylyltransferase catalyzes the conversion of PA into CDP-diacylglycerol. Fifth, CDP-diacylglycerol--glycerol-3-phosphate 3-phosphatidyltransferase synthesizes phosphatidylglycerophosphate (PGP). Sixth, phosphatidylglycerophosphatase and protein-tyrosine phosphatase dephosphorylates PGP to form phosphatidylglycerol (PG). Last, cardiolipin synthase catalyzes the synthesis of cardiolipin by transferring a phosphatidyl group from a second CDP-diacylglycerol to PG. It requires a divalent metal cation cofactor.

Reactions among these elements:
1. Dihydroxyacetone phosphate + NADH => Glycerol 3-phosphate + NAD; catalyst: Glycerol-3-phosphate dehydrogenase [NAD(+)], cytoplasmic (GPD1)

Proteins:
Glycerol-3-phosphate dehydrogenase [NAD(+)], cytoplasmic (GPD1, Q5EA88); Glycerol-3-phosphate dehydrogenase [NAD(+)], cytoplasmic (GPD1, Q2HJE6); Phosphatidate cytidylyltransferase 2 (CDS2, A0JNC1); CDP-diacylglycerol--glycerol-3-phosphate 3-phosphatidyltransferase, mitochondrial (PGS1, Q2KJ28); Glycerol-3-phosphate acyltransferase; 1-Acyl-sn-glycerol-3-phosphate acyltransferase epsilon; Phosphatidylglycerophosphatase and protein-tyrosine phosphatase 1; Cardiolipin synthase

Genes in the diagram:
GPAM, AGPAT4, PTPMT1, CRLS1

Metabolites:
Anteisoheptadecanoyl-CoA; CDP-DG(a-17:0/i-21:0); CDP-DG(i-16:0/a-17:0); Coenzyme A; Cytidine monophosphate; Cytidine triphosphate; Dihydroxyacetone phosphate; Glycerol 3-phosphate; Hydrogen Ion; Isohexadecanoyl-CoA; NAD; NADH; PG(16:0/16:0); Phosphate; Pyrophosphate; Water